A KEGG organism pathway
Organism: Xylella fastidiosa MUL0034 (Prokaryotes > Bacteria > other Gammaproteobacteria > Xylella)
Genes are placed on KEGG's reference pathway by orthology. The organism may not use every step.
Only part of this genome's gene assignments is listed here.

[Reaction sequence 1 (genes listed for only part of it)]
(1) D-Erythrose 4-phosphate <=> 4-Phospho-D-erythronate. Reaction R01825.
(2) 4-Phospho-D-erythronate <=> 2-Oxo-3-hydroxy-4-phosphobutanoate. Reaction R04210.
(3) 2-Oxo-3-hydroxy-4-phosphobutanoate <=> O-Phospho-4-hydroxy-L-threonine. O-Phospho-4-hydroxy-L-threonine + 2-Oxoglutarate <=> 2-Oxo-3-hydroxy-4-phosphobutanoate + L-Glutamate (R05085, EC 2.6.1.52). Catalysed by phosphoserine aminotransferase: P303_06505.
(4) O-Phospho-4-hydroxy-L-threonine => 2-Amino-3-oxo-4-phosphonooxybutyrate. O-Phospho-4-hydroxy-L-threonine + NAD+ <=> 2-Amino-3-oxo-4-phosphonooxybutyrate + NADH + H+ (R05681, EC 1.1.1.262). Catalysed by 4-hydroxythreonine-4-phosphate dehydrogenase: pdxA (P303_00685).
(5) 2-Amino-3-oxo-4-phosphonooxybutyrate => 3-Amino-2-oxopropyl phosphate. 2-Amino-3-oxo-4-phosphonooxybutyrate <=> 3-Amino-2-oxopropyl phosphate + CO2 (R07406, EC 1.1.1.262). Catalysed by 4-hydroxythreonine-4-phosphate dehydrogenase: pdxA.
(6) 3-Amino-2-oxopropyl phosphate => Pyridoxine phosphate. 3-Amino-2-oxopropyl phosphate + 1-Deoxy-D-xylulose 5-phosphate <=> Pyridoxine phosphate + Orthophosphate + 2 H2O (R05838, EC 2.6.99.2). Catalysed by pyridoxine 5-phosphate synthase: P303_11740.
(7) Pyridoxine phosphate => Pyridoxal phosphate. Pyridoxine phosphate + Oxygen <=> Hydrogen peroxide + Pyridoxal phosphate (R00278, EC 1.4.3.5). Catalysed by pyridoxamine 5'-phosphate oxidase: P303_02490.

[Further reactions]
- O-Phospho-4-hydroxy-L-threonine => 4-Hydroxy-L-threonine. O-Phospho-4-hydroxy-L-threonine + H2O <=> 4-Hydroxy-L-threonine + Orthophosphate (R05086, EC 4.2.3.1). Catalysed by threonine synthase: P303_06030.
- Pyridoxine <=> Pyridoxal. Pyridoxine + Oxygen <=> Pyridoxal + Hydrogen peroxide (R01711, EC 1.4.3.5). Catalysed by pyridoxamine 5'-phosphate oxidase: P303_02490.
- Pyridoxamine phosphate => Pyridoxal phosphate. Pyridoxamine phosphate + H2O + Oxygen <=> Pyridoxal phosphate + Ammonia + Hydrogen peroxide (R00277, EC 1.4.3.5). Catalysed by pyridoxamine 5'-phosphate oxidase: P303_02490.
- Pyridoxamine <=> Pyridoxal. Pyridoxamine + H2O + Oxygen <=> Pyridoxal + Ammonia + Hydrogen peroxide (R01710, EC 1.4.3.5). Catalysed by pyridoxamine 5'-phosphate oxidase: P303_02490.

This pathway is Vitamin B6 metabolism - Xylella fastidiosa MUL0034.
KEGG pathway xfl00750
Class: Metabolism > Metabolism of cofactors and vitamins
